Path2Models BMID000000141127: Lipopolysaccharide biosynthesis
Organism: Taylorella asinigenitalis (strain MCE3)
16 reactions and 24 genes.
The model assigns no subsystems; reactions are grouped by the KEGG pathway of their KEGG reaction, so a group may be only a fragment of its pathway. Arrows are two-way because the pipeline did not curate directions.

1. D-glycero-beta-D-manno-heptose-7-phosphate aldose-ketose-isomerase, EC 5.3.1.28
   sedoheptulose 7-phosphate(2-) ⇌ D-glycero-beta-D-manno-heptose 7-phosphate  (intracellular)
   Genes: TASI_0233

2. D-glycero-beta-D-manno-heptose 1,7-bisphosphate 7-phosphohydrolase, EC 3.1.3.82
   D-glycero-beta-D-manno-heptose 1,7-bisphosphate + H2O ⇌ D-glycero-beta-D-manno-heptose 1-phosphate + phosphate  (intracellular)
   Genes: TASI_1295

3. R05146, EC 2.3.1.-
   (KDO)2-(lauroyl)-lipid IVA + holo-[acyl-carrier protein] ⇌ a dodecanoyl-[acp] + (KDO)2-lipid IVA  (intracellular)
   Genes: TASI_0069 or TASI_1412 or MetaCyc_GH5G_69_MONOMER or MetaCyc_GH5G_1407_MONOMER

4. CMP-3-deoxy-D-manno-oct-2-ulosonate:(KDO)-lipid IVA 3-deoxy-D-manno-oct-2-ulosonate transferase, EC 2.4.99.13
   H(+) + CMP + (KDO)2-lipid IVA ⇌ (KDO)-lipid IVA + CMP-3-deoxy-D-manno-octulosonate  (intracellular)
   Genes: TASI_0052 or MetaCyc_GH5G_52_MONOMER

5. CTP:3-deoxy-D-manno-octulosonate cytidylyltransferase, EC 2.7.7.38
   H(+) + diphosphate(3-) + CMP-3-deoxy-D-manno-octulosonate ⇌ CTP(3-) + 3-deoxy-D-manno-octulosonate  (intracellular)
   Genes: TASI_0919 or MetaCyc_GH5G_918_MONOMER

6. 3-Deoxy-D-manno-octulosonate-8-phosphate 8-phosphohydrolase, EC 3.1.3.45
   phosphate + 3-deoxy-D-manno-octulosonate ⇌ 8-phosphonato-3-deoxy-D-manno-oct-2-ulosonate(3-) + H2O  (intracellular)
   Genes: TASI_0243 or MetaCyc_GH5G_242_MONOMER

7. phosphoenolpyruvate:D-arabinose-5-phosphate C-(1-carboxyvinyl)transferase (phosphate-hydrolysing, 2-carboxy-2-oxoethyl-forming), EC 2.5.1.55, 4.1.2.16
   D-arabinose 5-phosphate + H2O + phosphoenolpyruvate ⇌ 8-phosphonato-3-deoxy-D-manno-oct-2-ulosonate(3-) + phosphate  (intracellular)
   Genes: TASI_1051 or MetaCyc_GH5G_1047_MONOMER

8. CMP-3-deoxy-D-manno-oct-2-ulosonate:lipid IVA 3-deoxy-D-manno-oct-2-ulosonate transferase, EC 2.4.99.12
   H(+) + (KDO)-lipid IVA + CMP ⇌ lipid IVA(4-) + CMP-3-deoxy-D-manno-octulosonate  (intracellular)
   Genes: TASI_0052 or MetaCyc_GH5G_52_MONOMER

9. ATP:2,3,2',3'-tetrakis(3-hydroxytetradecanoyl)-D-glucosaminyl-beta-D-1,6-glucosaminyl-alpha-phosphate 4-O'-phosphotransferase, EC 2.7.1.130
   H(+) + lipid IVA(4-) + ADP ⇌ lipid A disaccharide + ATP  (intracellular)
   Genes: TASI_0917 or MetaCyc_GH5G_916_MONOMER

10. UDP-2,3-bis(3-hydroxytetradecanoyl)glucosamine:2,3-bis-(3-hydroxytetradecanoyl)-alpha-D-glucosaminyl-1-phosphate 2,3-bis(3-hydroxytetradecanoyl)-glucosaminyltransferase, EC 2.4.1.182
   H(+) + lipid A disaccharide + UDP ⇌ UDP-2,3-bis(3-hydroxytetradecanoyl)-D-glucosamine(2-) + lipid X(2-)  (intracellular)
   Genes: TASI_0876 or MetaCyc_GH5G_875_MONOMER

11. UDP-2,3-bis[(3R)-3-hydroxymyristoyl]-alpha-D-glucosamine 2,3-bis[(3R)-3-hydroxymyristoyl]-beta-D-glucosaminyl 1-phosphate phosphohydrolase, EC 3.6.1.54
   2 H(+) + lipid X(2-) + UMP(2-) ⇌ UDP-2,3-bis(3-hydroxytetradecanoyl)-D-glucosamine(2-) + H2O  (intracellular)
   Genes: TASI_0641 or MetaCyc_GH5G_640_MONOMER

12. (3R)-3-hydroxymyristoyl-[acyl-carrier protein]:UDP-3-O-[(3R)-3-hydroxymyristoyl]-alpha-D-glucosamine N-acetyltransferase, EC 2.3.1.191
   UDP-2,3-bis(3-hydroxytetradecanoyl)-D-glucosamine(2-) + holo-[acyl-carrier protein] ⇌ (3R)-3-Hydroxytetradecanoyl-[acyl-carrier protein] + UDP-3-O-[(3R)-3-hydroxytetradecanoyl]-D-glucosamine(1-)  (intracellular)
   Genes: TASI_0879

13. (R)-3-Hydroxytetradecanoly-[acyl-carrier-protein]:UDP-N-acetyl-glucosamine 3-O-(3-hydroxytetradecanoyl)transferase, EC 2.3.1.129
   UDP-3-O-[(3R)-3-hydroxytetradecanoyl]-N-acetyl-alpha-D-glucosamine + holo-[acyl-carrier protein] ⇌ (3R)-3-Hydroxytetradecanoyl-[acyl-carrier protein] + UDP-N-acetyl-alpha-D-glucosamine(2-)  (intracellular)
   Genes: TASI_0877

14. UDP-3-O-[(3R)-3-hydroxymyristoyl]-N-acetylglucosamine amidohydrolase, EC 3.5.1.108
   H2O + UDP-3-O-[(3R)-3-hydroxytetradecanoyl]-N-acetyl-alpha-D-glucosamine ⇌ UDP-3-O-[(3R)-3-hydroxytetradecanoyl]-D-glucosamine(1-) + acetate  (intracellular)
   Genes: TASI_1276 or MetaCyc_GH5G_1271_MONOMER

15. D-glycero-alpha-D-manno-heptose 1,7-bisphosphate 7-phosphohydrolase, EC 3.1.3.83
   H2O + D-glycero-alpha-D-manno-heptose 1,7-bisphosphate ⇌ D-glycero-alpha-D-manno-heptose 1-phosphate + phosphate  (intracellular)
   Genes: TASI_1295

16. D-glycero-alpha-D-manno-heptose 7-phosphate aldose-ketose-isomerase, EC 5.3.1.28
   sedoheptulose 7-phosphate(2-) ⇌ D-glycero-alpha-D-manno-heptose 7-phosphate  (intracellular)
   Genes: TASI_0233

Genes: TASI_0919, MetaCyc_GH5G_918_MONOMER, TASI_0243, MetaCyc_GH5G_242_MONOMER, TASI_0917, MetaCyc_GH5G_916_MONOMER, TASI_0876, MetaCyc_GH5G_875_MONOMER, TASI_0233, TASI_1295, TASI_0069, TASI_1412, MetaCyc_GH5G_69_MONOMER, MetaCyc_GH5G_1407_MONOMER, TASI_0052, MetaCyc_GH5G_52_MONOMER, TASI_0641, MetaCyc_GH5G_640_MONOMER, TASI_1051, MetaCyc_GH5G_1047_MONOMER, TASI_0879, TASI_1276, MetaCyc_GH5G_1271_MONOMER, TASI_0877